# Metabolic pathways - Siminovitchia fortis (part 6 of 7)
KEGG pathway sfor01100
Organism: Siminovitchia fortis (Prokaryotes > Bacteria > Bacilli > Siminovitchia)
Genes are placed on KEGG's reference pathway by orthology. The organism may not use every step.

Further reactions
- Tetrahydrofolate <=> 5,10-Methenyltetrahydrofolate. 5'-Phosphoribosylglycinamide + 5,10-Methenyltetrahydrofolate + H2O <=> 5'-Phosphoribosyl-N-formylglycinamide + Tetrahydrofolate (R04326, EC 2.1.2.2). Catalysed by phosphoribosylglycinamide formyltransferase 1: purN.
- Folate <=> Tetrahydrofolate. Tetrahydrofolate + 2 NADP+ <=> Folate + 2 NADPH + 2 H+ (R00940, EC 1.5.1.3). Catalysed by dihydrofolate reductase: QNH23_06085.
- Dihydrofolate <=> Folate. Dihydrofolate + NADP+ <=> Folate + NADPH + H+ (R02236, EC 1.5.1.3). Catalysed by dihydrofolate reductase: QNH23_06085.
- L-Methionine <=> Methanethiol. O-Acetyl-L-homoserine + Methanethiol <=> L-Methionine + Acetate (R00651, EC 2.5.1.49). Catalysed by O-acetylhomoserine (thiol)-lyase: QNH23_00680, QNH23_13305.
- Thiosulfate <=> Sulfite. Thiosulfate + Cyanide ion <=> Sulfite + Thiocyanate (R01931, EC 2.8.1.1). Catalysed by thiosulfate/3-mercaptopyruvate sulfurtransferase: QNH23_06025.
- P1,P4-Bis(5'-adenosyl)tetraphosphate <=> ADP. P1,P4-Bis(5'-adenosyl)tetraphosphate + H2O <=> 2 ADP (R00125, EC 3.6.1.41). Catalysed by bis(5'-nucleosyl)-tetraphosphatase (symmetrical): yqeK (QNH23_04640).
- Adenosine <=> Adenine. Adenosine + Orthophosphate <=> Adenine + alpha-D-Ribose 1-phosphate (R01561, EC 2.4.2.1). Catalysed by purine-nucleoside phosphorylase: deoD; purine-nucleoside/S-methyl-5'-thioadenosine phosphorylase / adenosine deaminase: pgeF.
- AMP <=> Adenine. AMP + Diphosphate <=> Adenine + 5-Phospho-alpha-D-ribose 1-diphosphate (R00190, EC 2.4.2.7). Catalysed by adenine phosphoribosyltransferase: QNH23_04415.
- dATP <=> dADP. dATP + Pyruvate <=> dADP + Phosphoenolpyruvate (R01138, EC 2.7.1.40). Catalysed by pyruvate kinase: pyk.
- dADP <=> dAMP. ATP + dAMP <=> ADP + dADP (R01547, EC 2.7.4.3). Catalysed by adenylate kinase: QNH23_15365.
- Deoxyadenosine <=> Adenine. Deoxyadenosine + Orthophosphate <=> Adenine + 2-Deoxy-D-ribose 1-phosphate (R02557, EC 2.4.2.1). Catalysed by purine-nucleoside phosphorylase: deoD.
- L-Methionine <=> Methanethiol. L-Methionine + H2O <=> Methanethiol + Ammonia + 2-Oxobutanoate (R00654, EC 4.4.1.11). Catalysed by methionine-gamma-lyase: megL (QNH23_18005).
- L-Methionine <=> L-Methionine S-oxide. L-Methionine + Thioredoxin disulfide + H2O <=> L-Methionine S-oxide + Thioredoxin (R02025, EC 1.8.4.14). Catalysed by L-methionine (R)-S-oxide reductase: QNH23_13290.
- Cob(I)yrinate a,c diamide <=> Adenosyl cobyrinate a,c diamide. Cob(I)yrinate a,c diamide + ATP <=> Adenosyl cobyrinate a,c diamide + Triphosphate (R05220, EC 2.5.1.17). Catalysed by cob(I)alamin adenosyltransferase: QNH23_10350.
- 1-(5'-Phosphoribosyl)-5-amino-4-imidazolecarboxamide <=> 5-Amino-4-imidazolecarboxyamide. 1-(5'-Phosphoribosyl)-5-amino-4-imidazolecarboxamide + Diphosphate <=> 5-Amino-4-imidazolecarboxyamide + 5-Phospho-alpha-D-ribose 1-diphosphate (R04378, EC 2.4.2.7). Catalysed by adenine phosphoribosyltransferase: QNH23_04415.
- Inosine <=> Hypoxanthine. Inosine + H2O <=> Hypoxanthine + D-Ribose (R01770, EC 3.2.2.2). Catalysed by inosine/uridine nucleosidase: QNH23_02680.
- Hypoxanthine <=> Adenine. Adenine + H2O <=> Hypoxanthine + Ammonia (R01244, EC 3.5.4.2). Catalysed by adenine deaminase: QNH23_01995, QNH23_11730, ade (QNH23_13690).
- Hypoxanthine <=> Deoxyinosine. Deoxyinosine + Orthophosphate <=> Hypoxanthine + 2-Deoxy-D-ribose 1-phosphate (R02748, EC 2.4.2.1). Catalysed by purine-nucleoside phosphorylase: deoD.
- IMP <=> Hypoxanthine. IMP + Diphosphate <=> Hypoxanthine + 5-Phospho-alpha-D-ribose 1-diphosphate (R01132, EC 2.4.2.8). Catalysed by hypoxanthine phosphoribosyltransferase: hpt.
- Dimethylallyl diphosphate <=> tRNA containing 6-isopentenyladenosine. Dimethylallyl diphosphate + tRNA adenine <=> Diphosphate + tRNA containing 6-isopentenyladenosine (R01122, EC 2.5.1.75). Catalysed by tRNA dimethylallyltransferase: miaA (QNH23_07640).
- 3-Methyl-2-oxobutanoic acid <=> L-Valine. L-Valine + H2O + NAD+ <=> 3-Methyl-2-oxobutanoic acid + Ammonia + NADH + H+ (R01434, EC 1.4.1.9). Catalysed by leucine dehydrogenase: QNH23_05265.
- 3-Methyl-2-oxobutanoic acid <=> [Dihydrolipoyllysine-residue (2-methylpropanoyl)transferase] S-(2-methylpropanoyl)dihydrolipoyllysine. 3-Methyl-2-oxobutanoic acid + Enzyme N6-(lipoyl)lysine <=> [Dihydrolipoyllysine-residue (2-methylpropanoyl)transferase] S-(2-methylpropanoyl)dihydrolipoyllysine + CO2 (R01701, EC 1.2.4.4). Catalysed by 2-oxoisovalerate dehydrogenase E1 component subunit alpha: QNH23_05275, pdhA; 2-oxoisovalerate dehydrogenase E1 component subunit beta: QNH23_05280, QNH23_10075, QNH23_12695.
- 2-Oxobutanoate <=> 2-(alpha-Hydroxypropyl)thiamine diphosphate. 2-Oxobutanoate + Thiamin diphosphate <=> 2-(alpha-Hydroxypropyl)thiamine diphosphate + CO2 (R10996, EC 1.2.4.4). Catalysed by 2-oxoisovalerate dehydrogenase E1 component subunit alpha: QNH23_05275, pdhA; 2-oxoisovalerate dehydrogenase E1 component subunit beta: QNH23_05280, QNH23_10075, QNH23_12695.
- 2-(alpha-Hydroxypropyl)thiamine diphosphate <=> Enzyme N6-(S-propyldihydrolipoyl)lysine. 2-(alpha-Hydroxypropyl)thiamine diphosphate + Enzyme N6-(lipoyl)lysine <=> Enzyme N6-(S-propyldihydrolipoyl)lysine + Thiamin diphosphate (R10997, EC 1.2.4.4). Catalysed by 2-oxoisovalerate dehydrogenase E1 component subunit alpha: QNH23_05275, pdhA; 2-oxoisovalerate dehydrogenase E1 component subunit beta: QNH23_05280, QNH23_10075, QNH23_12695.
- (S)-3-Methyl-2-oxopentanoic acid <=> L-Isoleucine. L-Isoleucine + NAD+ + H2O <=> (S)-3-Methyl-2-oxopentanoic acid + Ammonia + NADH + H+ (R02196, EC 1.4.1.9). Catalysed by leucine dehydrogenase: QNH23_05265.
- (S)-3-Methyl-2-oxopentanoic acid <=> [Dihydrolipoyllysine-residue (2-methylpropanoyl)transferase] S-(2-methylbutanoyl)dihydrolipoyllysine. (S)-3-Methyl-2-oxopentanoic acid + Enzyme N6-(lipoyl)lysine <=> [Dihydrolipoyllysine-residue (2-methylpropanoyl)transferase] S-(2-methylbutanoyl)dihydrolipoyllysine + CO2 (R04225, EC 1.2.4.4). Catalysed by 2-oxoisovalerate dehydrogenase E1 component subunit alpha: QNH23_05275, pdhA; 2-oxoisovalerate dehydrogenase E1 component subunit beta: QNH23_05280, QNH23_10075, QNH23_12695.
- (S)-2-Methylbutanoyl-CoA <=> [Dihydrolipoyllysine-residue (2-methylpropanoyl)transferase] S-(2-methylbutanoyl)dihydrolipoyllysine. (S)-2-Methylbutanoyl-CoA + Enzyme N6-(dihydrolipoyl)lysine <=> CoA + [Dihydrolipoyllysine-residue (2-methylpropanoyl)transferase] S-(2-methylbutanoyl)dihydrolipoyllysine (R03174, EC 2.3.1.168). Catalysed by 2-oxoisovalerate dehydrogenase E2 component (dihydrolipoyl transacylase): QNH23_05285.
- D-Fructose <=> D-Fructose 6-phosphate. ATP + D-Fructose <=> ADP + D-Fructose 6-phosphate (R00760, EC 2.7.1.4). Catalysed by fructokinase: QNH23_00505.
- D-Fructose 1-phosphate <=> Glycerone phosphate. D-Fructose 1-phosphate <=> Glycerone phosphate + D-Glyceraldehyde (R02568, EC 4.1.2.13). Catalysed by fructose-bisphosphate aldolase, class II: QNH23_14025, fba.
- alpha-D-Glucose 6-phosphate <=> alpha-D-Glucose. Protein N(pi)-phospho-L-histidine + D-Glucose <=> Protein histidine + alpha-D-Glucose 6-phosphate (R02738, EC 2.7.1.199). Catalysed by sugar PTS system EIIA component: QNH23_15220.
- Cytidine <=> Uridine. Cytidine + H2O <=> Uridine + Ammonia (R01878, EC 3.5.4.5). Catalysed by cytidine deaminase: QNH23_04820.
- Uridine <=> Uracil. Uridine + H2O <=> Uracil + D-Ribose (R01080, EC 3.2.2.3). Catalysed by inosine/uridine nucleosidase: QNH23_02680.
- Uracil <=> Cytosine. Cytosine + H2O <=> Uracil + Ammonia (R00974, EC 3.5.4.1). Catalysed by cytosine/creatinine deaminase: QNH23_16675.
- Cytidine <=> Cytosine. Cytidine + Orthophosphate <=> Cytosine + alpha-D-Ribose 1-phosphate (R02296, EC 2.4.2.2). Catalysed by pyrimidine-nucleoside phosphorylase: QNH23_00140.
- CDP <=> CMP. ATP + CMP <=> ADP + CDP (R00512, EC 2.7.4.25). Catalysed by CMP/dCMP kinase: cmk (QNH23_05715).
- dUDP <=> dUMP. ATP + dUMP <=> ADP + dUDP (R02098, EC 2.7.4.9). Catalysed by dTMP kinase: tmk.
- dUMP <=> dCMP. dCMP + H2O <=> dUMP + Ammonia (R01663, EC 3.5.4.12). Catalysed by dCMP deaminase: QNH23_04665.
- Glutaryl-CoA <=> Glutaconyl-1-CoA. Glutaryl-CoA + Acceptor <=> Glutaconyl-1-CoA + Reduced acceptor (R05579, EC 1.3.99.32). Catalysed by glutaryl-CoA dehydrogenase (non-decarboxylating): QNH23_03565.
- D-Lysine <=> 6-Amino-2-oxohexanoate. D-Lysine + 2-Oxo acid <=> 6-Amino-2-oxohexanoate + D-Amino acid (R02851, EC 2.6.1.21). Catalysed by D-alanine transaminase: dat.
- L-Serine <=> Dehydroalanine. L-Serine <=> Dehydroalanine + H2O (R00590, EC 4.3.1.17). Catalysed by L-serine dehydratase: QNH23_02035, sdaAA.
- L-Serine <=> 5,10-Methylenetetrahydromethanopterin. L-Serine + 5,6,7,8-Tetrahydromethanopterin <=> 5,10-Methylenetetrahydromethanopterin + Glycine + H2O (R09099, EC 2.1.2.1). Catalysed by glycine hydroxymethyltransferase: glyA.
- Chitobiose <=> N-Acetyl-D-glucosamine. Chitobiose + H2O <=> 2 N-Acetyl-D-glucosamine (R00022, EC 3.2.1.52). Catalysed by beta-N-acetylhexosaminidase: QNH23_15265.
- Uroporphyrinogen I <=> Coproporphyrinogen I. Uroporphyrinogen I <=> Coproporphyrinogen I + 4 CO2 (R04972, EC 4.1.1.37). Catalysed by uroporphyrinogen decarboxylase: hemE.
- Heme <=> Heme O. Heme + H2O + trans,trans-Farnesyl diphosphate <=> Heme O + Diphosphate (R07411, EC 2.5.1.141). Catalysed by heme o synthase: cyoE (QNH23_08685), cyoE (QNH23_11305).
- Heme O <=> Heme A. Heme O + H2O + 2 Acceptor <=> Heme A + 2 Reduced acceptor (R07412, EC 1.17.99.9). Catalysed by heme a synthase: QNH23_08690.
- Hydroxyproline <=> L-1-Pyrroline-3-hydroxy-5-carboxylate. Hydroxyproline + NAD+ <=> L-1-Pyrroline-3-hydroxy-5-carboxylate + NADH + H+ (R03291, EC 1.5.1.2). Catalysed by pyrroline-5-carboxylate reductase: proC.
- Hydroxyproline <=> L-1-Pyrroline-3-hydroxy-5-carboxylate. Hydroxyproline + NADP+ <=> L-1-Pyrroline-3-hydroxy-5-carboxylate + NADPH + H+ (R03293, EC 1.5.1.2). Catalysed by pyrroline-5-carboxylate reductase: proC.
- L-Proline <=> D-Proline (R01255, EC 5.1.1.4). Catalysed by proline racemase: QNH23_12895.
- alpha-D-Ribose 1-phosphate <=> D-Ribose 5-phosphate (R01057, EC 5.4.2.7). Catalysed by phosphopentomutase: deoB (QNH23_05500).
- UMP <=> Uracil. UMP + Diphosphate <=> Uracil + 5-Phospho-alpha-D-ribose 1-diphosphate (R00966, EC 2.4.2.9). Catalysed by uracil phosphoribosyltransferase: upp (QNH23_17855); pyrimidine operon attenuation protein / uracil phosphoribosyltransferase: pyrR (QNH23_08360).
- Thiamin diphosphate <=> Thiamin monophosphate. Thiamin diphosphate + H2O <=> Thiamin monophosphate + Orthophosphate (R00615, EC 3.6.1.-). Catalysed by ribosome biogenesis GTPase / thiamine phosphate phosphatase: rsgA.
- Thiamin diphosphate <=> Thiamin triphosphate. Thiamin diphosphate + ADP <=> Thiamin triphosphate + AMP (R11319, EC 2.7.4.3). Catalysed by adenylate kinase: QNH23_15365.
- Inositol 1-phosphate <=> myo-Inositol. Inositol 1-phosphate + H2O <=> myo-Inositol + Orthophosphate (R01185, EC 3.1.3.25). Catalysed by myo-inositol-1(or 4)-monophosphatase: QNH23_08750.
- Links Menaquinol and Menaquinone. 2 Menaquinol + Oxygen + n H+ <=> 2 Menaquinone + 2 H2O + n H+ (R09492, EC 7.1.1.5). Catalysed by cytochrome aa3-600 menaquinol oxidase subunit II: qoxA (QNH23_04005); cytochrome aa3-600 menaquinol oxidase subunit I: qoxB (QNH23_04010); cytochrome aa3-600 menaquinol oxidase subunit III: qoxC (QNH23_04015); cytochrome aa3-600 menaquinol oxidase subunit IV: qoxD (QNH23_04020).
- Menaquinone <=> Menaquinol. Menaquinone + H+ + NADH <=> Menaquinol + NAD+ (R02964, EC 1.6.5.2). Catalysed by NAD(P)H dehydrogenase (quinone): wrbA (QNH23_00390).
- 2-Polyprenyl-6-methoxy-1,4-benzoquinone <=> 2-Polyprenyl-3-methyl-6-methoxy-1,4-benzoquinone. 2-Polyprenyl-6-methoxy-1,4-benzoquinone + S-Adenosyl-L-methionine <=> 2-Polyprenyl-3-methyl-6-methoxy-1,4-benzoquinone + S-Adenosyl-L-homocysteine (R08774). Catalysed by demethylmenaquinone methyltransferase / 2-methoxy-6-polyprenyl-1,4-benzoquinol methylase: QNH23_05780.
- Links Ubiquinol and Ubiquinone. 2 Ubiquinol + Oxygen + 4 H+ <=> 2 Ubiquinone + 2 H2O + 4 H+ (R11325, EC 7.1.1.7). Catalysed by cytochrome bd ubiquinol oxidase subunit I: QNH23_06855; cytochrome bd ubiquinol oxidase subunit II: QNH23_06850.
- meso-2,6-Diaminoheptanedioate <=> UDP-N-acetylmuramoyl-L-alanyl-gamma-D-glutamyl-meso-2,6-diaminopimelate. ATP + UDP-N-acetylmuramoyl-L-alanyl-D-glutamate + meso-2,6-Diaminoheptanedioate <=> ADP + Orthophosphate + UDP-N-acetylmuramoyl-L-alanyl-gamma-D-glutamyl-meso-2,6-diaminopimelate (R02788, EC 6.3.2.13). Catalysed by UDP-N-acetylmuramoyl-L-alanyl-D-glutamate--2,6-diaminopimelate ligase: QNH23_08490.
- UDP-N-acetylmuramoyl-L-alanyl-gamma-D-glutamyl-meso-2,6-diaminopimelate <=> UDP-N-acetylmuramoyl-L-alanyl-D-glutamyl-6-carboxy-L-lysyl-D-alanyl-D-alanine. ATP + UDP-N-acetylmuramoyl-L-alanyl-gamma-D-glutamyl-meso-2,6-diaminopimelate + D-Alanyl-D-alanine <=> ADP + Orthophosphate + UDP-N-acetylmuramoyl-L-alanyl-D-glutamyl-6-carboxy-L-lysyl-D-alanyl-D-alanine (R04617, EC 6.3.2.10). Catalysed by UDP-N-acetylmuramoyl-tripeptide--D-alanyl-D-alanine ligase: murF (QNH23_13735).
- UDP-N-acetylmuramoyl-L-alanyl-D-glutamyl-6-carboxy-L-lysyl-D-alanyl-D-alanine <=> Undecaprenyl-diphospho-N-acetylmuramoyl-L-alanyl-D-glutamyl-meso-2,6-diaminopimeloyl-D-alanyl-D-alanine. UDP-N-acetylmuramoyl-L-alanyl-D-glutamyl-6-carboxy-L-lysyl-D-alanyl-D-alanine + di-trans,poly-cis-Undecaprenyl phosphate <=> UMP + Undecaprenyl-diphospho-N-acetylmuramoyl-L-alanyl-D-glutamyl-meso-2,6-diaminopimeloyl-D-alanyl-D-alanine (R05630, EC 2.7.8.13). Catalysed by phospho-N-acetylmuramoyl-pentapeptide-transferase: mraY (QNH23_08480).
- Undecaprenyl-diphospho-N-acetylmuramoyl-L-alanyl-D-glutamyl-meso-2,6-diaminopimeloyl-D-alanyl-D-alanine <=> Undecaprenyl-diphospho-N-acetylmuramoyl-(N-acetylglucosamine)-L-alanyl-D-glutamyl-meso-2,6-diaminopimeloyl-D-alanyl-D-alanine. Undecaprenyl-diphospho-N-acetylmuramoyl-L-alanyl-D-glutamyl-meso-2,6-diaminopimeloyl-D-alanyl-D-alanine + UDP-N-acetyl-alpha-D-glucosamine <=> Undecaprenyl-diphospho-N-acetylmuramoyl-(N-acetylglucosamine)-L-alanyl-D-glutamyl-meso-2,6-diaminopimeloyl-D-alanyl-D-alanine + UDP (R05032, EC 2.4.1.227). Catalysed by UDP-N-acetylglucosamine--N-acetylmuramyl-(pentapeptide) pyrophosphoryl-undecaprenol N-acetylglucosamine transferase: murG (QNH23_08465).
- D-Glucuronolactone <=> D-Glucarate. D-Glucuronolactone + NAD+ + 2 H2O <=> D-Glucarate + NADH + H+ (R02957, EC 1.2.1.3). Catalysed by aldehyde dehydrogenase (NAD+): QNH23_07175, QNH23_07345, QNH23_12875, QNH23_13985, QNH23_14610.
- 2,5-Dioxopentanoate <=> 2-Oxoglutarate. 2,5-Dioxopentanoate + NAD+ + H2O <=> 2-Oxoglutarate + NADH + H+ (R11768, EC 1.2.1.-). Catalysed by alpha-ketoglutaric semialdehyde dehydrogenase: QNH23_12335.
- O-Succinyl-L-homoserine <=> 2-Oxobutanoate. O-Succinyl-L-homoserine + H2O <=> 2-Oxobutanoate + Succinate + Ammonia (R00999, EC 2.5.1.48). Catalysed by cystathionine gamma-synthase: QNH23_17335.
- O-Succinyl-L-homoserine <=> L-Homocysteine. O-Succinyl-L-homoserine + Hydrogen sulfide <=> L-Homocysteine + Succinate (R01288, EC 2.5.1.48). Catalysed by cystathionine gamma-synthase: QNH23_17335.
- Indole-3-acetaldehyde <=> Indole-3-acetate. Indole-3-acetaldehyde + NAD+ + H2O <=> Indole-3-acetate + NADH + H+ (R02678, EC 1.2.1.3). Catalysed by aldehyde dehydrogenase (NAD+): QNH23_07175, QNH23_07345, QNH23_12875, QNH23_13985, QNH23_14610.
- (Indol-3-yl)acetamide <=> Indole-3-acetate. (Indol-3-yl)acetamide + H2O <=> Indole-3-acetate + Ammonia (R03096, EC 3.5.1.4). Catalysed by amidase: QNH23_10705.
- 3-Indoleacetonitrile <=> Indole-3-acetate. 3-Indoleacetonitrile + 2 H2O <=> Indole-3-acetate + Ammonia (R03093, EC 3.5.5.1). Catalysed by nitrilase: QNH23_01300.
- L-Formylkynurenine <=> Formylanthranilate. L-Formylkynurenine + H2O <=> Formylanthranilate + L-Alanine (R03936, EC 3.7.1.3). Catalysed by kynureninase: kynU.
- Formylanthranilate <=> Anthranilate. Formylanthranilate + H2O <=> Formate + Anthranilate (R00988, EC 3.5.1.9). Catalysed by arylformamidase: kynB.
- Anthranilate <=> L-Kynurenine. L-Kynurenine + H2O <=> Anthranilate + L-Alanine (R00987, EC 3.7.1.3). Catalysed by kynureninase: kynU.
- 3-Hydroxyanthranilate <=> Cinnavalininate. 2 3-Hydroxyanthranilate + 4 Oxygen <=> Cinnavalininate + 2 Superoxide + 2 Hydrogen peroxide + 2 H+ (R02670, EC 1.11.1.6). Catalysed by catalase: QNH23_07555, katA (QNH23_17265).
- Nicotinate D-ribonucleotide <=> Nicotinate. Nicotinate D-ribonucleotide + Diphosphate + ADP + Orthophosphate <=> Nicotinate + 5-Phospho-alpha-D-ribose 1-diphosphate + ATP + H2O + H+ (R01724, EC 6.3.4.21). Catalysed by nicotinate phosphoribosyltransferase: QNH23_02390, QNH23_12285.
- Nicotinate D-ribonucleoside <=> Nicotinate. Nicotinate D-ribonucleoside + Orthophosphate <=> Nicotinate + alpha-D-Ribose 1-phosphate + H+ (R02295, EC 2.4.2.1). Catalysed by purine-nucleoside phosphorylase: deoD.
- NAD+ <=> NADP+. ATP + NAD+ <=> ADP + NADP+ (R00104, EC 2.7.1.23). Catalysed by NAD+ kinase: QNH23_02580, QNH23_09360.
- NAD+ <=> Nicotinamide. NAD+ + Histone N6-acetyl-L-lysine + H2O <=> Nicotinamide + Histone-L-lysine + O-Acetyl-ADP-ribose + H+ (R10633, EC 2.3.1.286). Catalysed by NAD-dependent protein deacetylase/lipoamidase: QNH23_11580.
- NAD+ <=> Nicotinamide. NAD+ + Protein N6-acetyl-L-lysine + H2O <=> Nicotinamide + Protein lysine + O-Acetyl-ADP-ribose + H+ (R10634, EC 2.3.1.286). Catalysed by NAD-dependent protein deacetylase/lipoamidase: QNH23_11580.
- dGDP <=> dGTP. dGTP + Pyruvate <=> dGDP + Phosphoenolpyruvate (R01858, EC 2.7.1.40). Catalysed by pyruvate kinase: pyk.
- dGDP <=> dGMP. ATP + dGMP <=> ADP + dGDP (R02090, EC 2.7.4.8). Catalysed by guanylate kinase: gmk.
- dCDP <=> dCMP. ATP + dCMP <=> ADP + dCDP (R01665, EC 2.7.4.25). Catalysed by CMP/dCMP kinase: cmk.
- 4-Methyl-2-oxopentanoate <=> L-Leucine. L-Leucine + H2O + NAD+ <=> 4-Methyl-2-oxopentanoate + Ammonia + NADH + H+ (R01088, EC 1.4.1.9). Catalysed by leucine dehydrogenase: QNH23_05265.
- Links Enzyme N6-(lipoyl)lysine + 4-Methyl-2-oxopentanoate and [Dihydrolipoyllysine-residue (2-methylpropanoyl)transferase] S-(3-methylbutanoyl)dihydrolipoyllysine. 4-Methyl-2-oxopentanoate + Enzyme N6-(lipoyl)lysine <=> [Dihydrolipoyllysine-residue (2-methylpropanoyl)transferase] S-(3-methylbutanoyl)dihydrolipoyllysine + CO2 (R01702, EC 1.2.4.4). Catalysed by 2-oxoisovalerate dehydrogenase E1 component subunit alpha: QNH23_05275, pdhA; 2-oxoisovalerate dehydrogenase E1 component subunit beta: QNH23_05280, QNH23_10075, QNH23_12695.
- L-Alanine <=> Pyruvate. L-Alanine + NAD+ + H2O <=> Pyruvate + Ammonia + NADH + H+ (R00396, EC 1.4.1.1). Catalysed by alanine dehydrogenase: ald (QNH23_02730).
- L-Alanine <=> D-Alanine (R00401, EC 5.1.1.1). Catalysed by alanine racemase: alr (QNH23_13685).
- Formate <=> CO2. Formate + NAD+ <=> H+ + CO2 + NADH (R00519, EC 1.17.1.9). Catalysed by formate dehydrogenase major subunit: fdhF (QNH23_01210).
- 4-Guanidinobutanamide <=> 4-Guanidinobutanoate. 4-Guanidinobutanamide + H2O <=> 4-Guanidinobutanoate + Ammonia (R03180, EC 3.5.1.4). Catalysed by amidase: QNH23_10705.
- D-Arginine <=> 5-Guanidino-2-oxopentanoate. D-Arginine + 2-Oxo acid <=> 5-Guanidino-2-oxopentanoate + D-Amino acid (R02924, EC 2.6.1.21). Catalysed by D-alanine transaminase: dat.
- Indole <=> L-Tryptophan. L-Serine + Indole <=> L-Tryptophan + H2O (R00674, EC 4.2.1.20). Catalysed by tryptophan synthase alpha chain: trpA; tryptophan synthase beta chain: trpB.
- Pyridoxamine phosphate <=> Pyridoxamine. ATP + Pyridoxamine <=> ADP + Pyridoxamine phosphate (R02493, EC 2.7.1.35). Catalysed by pyridoxine kinase: QNH23_11475, pdxK, thiD.
- O-Phospho-L-serine <=> L-Cysteine. O-Phospho-L-serine + Hydrogen sulfide <=> L-Cysteine + Orthophosphate (R07274, EC 2.5.1.47). Catalysed by cysteine synthase: cysK.
- Thiamine <=> 5-(2-Hydroxyethyl)-4-methylthiazole + 4-Amino-5-hydroxymethyl-2-methylpyrimidine. Thiamine + H2O <=> 4-Amino-5-hydroxymethyl-2-methylpyrimidine + 5-(2-Hydroxyethyl)-4-methylthiazole + H+ (R02133, EC 3.5.99.2). Catalysed by thiaminase (transcriptional activator TenA): tenA (QNH23_07280).
- 4-Amino-5-aminomethyl-2-methylpyrimidine <=> 4-Amino-5-hydroxymethyl-2-methylpyrimidine. 4-Amino-5-aminomethyl-2-methylpyrimidine + H2O <=> 4-Amino-5-hydroxymethyl-2-methylpyrimidine + Ammonia (R09993, EC 3.5.99.2). Catalysed by thiaminase (transcriptional activator TenA): tenA.
- Thymine <=> Thymidine. Thymidine + Orthophosphate <=> Thymine + 2-Deoxy-D-ribose 1-phosphate (R01570, EC 2.4.2.2). Catalysed by pyrimidine-nucleoside phosphorylase: QNH23_00140.
- Thymidine <=> dTMP. ATP + Thymidine <=> ADP + dTMP (R01567, EC 2.7.1.21). Catalysed by thymidine kinase: QNH23_17805.
- 3-Hydroxypimeloyl-CoA <=> 3-Oxopimeloyl-CoA. 3-Hydroxypimeloyl-CoA + NAD+ <=> 3-Oxopimeloyl-CoA + NADH + H+ (R05305, EC 1.1.1.35). Catalysed by 3-hydroxyacyl-CoA dehydrogenase: QNH23_01380.
- 3-Oxopimeloyl-CoA <=> Glutaryl-CoA. 3-Oxopimeloyl-CoA + CoA <=> Glutaryl-CoA + Acetyl-CoA (R05586, EC 2.3.1.16). Catalysed by acetyl-CoA acyltransferase: QNH23_01385, QNH23_16140.
- Biotin <=> Biotinyl-5'-AMP. ATP + Biotin <=> Diphosphate + Biotinyl-5'-AMP (R01074, EC 6.3.4.15). Catalysed by BirA family transcriptional regulator, biotin operon repressor / biotin---[acetyl-CoA-carboxylase] ligase: QNH23_05880.
- Biotinyl-5'-AMP <=> Holo-[carboxylase]. Biotinyl-5'-AMP + Apo-[carboxylase] <=> AMP + Holo-[carboxylase] (R05145, EC 6.3.4.15). Catalysed by BirA family transcriptional regulator, biotin operon repressor / biotin---[acetyl-CoA-carboxylase] ligase: QNH23_05880.
- HCO3- <=> CO2. HCO3- + H+ <=> CO2 + H2O (R10092, EC 4.2.1.1). Catalysed by carbonic anhydrase: QNH23_10550; carbonic anhydrase: QNH23_02115, QNH23_06220.
- S-Adenosyl-L-homocysteine <=> S-Inosyl-L-homocysteine. S-Adenosyl-L-homocysteine + H2O <=> S-Inosyl-L-homocysteine + Ammonia (R00193, EC 3.5.4.28). Catalysed by 5-methylthioadenosine/S-adenosylhomocysteine deaminase: QNH23_02015.
- 4a-Hydroxytetrahydrobiopterin <=> Dihydrobiopterin. 4a-Hydroxytetrahydrobiopterin <=> Dihydrobiopterin + H2O (R04734, EC 4.2.1.96). Catalysed by 4a-hydroxytetrahydrobiopterin dehydratase: QNH23_17200.
- Tetrahydrobiopterin <=> 7,8-Dihydrobiopterin. Tetrahydrobiopterin + NADP+ <=> 7,8-Dihydrobiopterin + NADPH + H+ (R11765, EC 1.5.1.3). Catalysed by dihydrofolate reductase: QNH23_06085.
- Reduced FMN <=> FMN. Reduced FMN + NADP+ <=> FMN + NADPH + H+ (R05706, EC 1.5.1.38). Catalysed by FMN reductase (NADPH): nfsA (QNH23_09220).
- Reduced FMN <=> Prenylated FMNH2. Dimethylallyl phosphate + Reduced FMN <=> Prenylated FMNH2 + Orthophosphate (R11225, EC 2.5.1.129). Catalysed by flavin prenyltransferase: QNH23_01955.
- S-(Hydroxymethyl)glutathione <=> S-Formylglutathione. S-(Hydroxymethyl)glutathione + NAD+ <=> S-Formylglutathione + NADH + H+ (R06983, EC 1.1.1.284). Catalysed by S-(hydroxymethyl)glutathione dehydrogenase / alcohol dehydrogenase: QNH23_10750.
- Methylamine <=> N-Methyl-L-glutamate. Methylamine + L-Glutamate <=> Ammonia + N-Methyl-L-glutamate (R01586, EC 2.1.1.21). Catalysed by methylamine---glutamate N-methyltransferase subunit C: QNH23_14445.
- Molybdoenzyme molybdenum cofactor <=> Guanylyl molybdenum cofactor. Molybdoenzyme molybdenum cofactor + GTP <=> Guanylyl molybdenum cofactor + Diphosphate (R11581, EC 2.7.7.77). Catalysed by molybdenum cofactor guanylyltransferase: QNH23_17545.
- Molybdoenzyme molybdenum cofactor <=> Cytidylyl molybdenum cofactor. Molybdoenzyme molybdenum cofactor + CTP <=> Cytidylyl molybdenum cofactor + Diphosphate (R11582, EC 2.7.7.76). Catalysed by molybdenum cofactor cytidylyltransferase: QNH23_12745.
- 5-Oxoproline <=> L-Glutamate. ATP + 5-Oxoproline + 2 H2O <=> ADP + Orthophosphate + L-Glutamate (R00251, EC 3.5.2.9). Catalysed by 5-oxoprolinase (ATP-hydrolysing) subunit A: QNH23_12785, QNH23_14280.
- Propanoate <=> Propanoyl-CoA. ATP + Propanoate + CoA <=> AMP + Diphosphate + Propanoyl-CoA (R00925, EC 6.2.1.1). Catalysed by acetyl-CoA synthetase: acsA, QNH23_02570.
- Propanoate <=> Propanoyl phosphate. ATP + Propanoate <=> ADP + Propanoyl phosphate (R01353, EC 2.7.2.1). Catalysed by acetate kinase: QNH23_02615.
- D-Tagatose 6-phosphate <=> D-Tagatose 1,6-bisphosphate. D-Tagatose 6-phosphate + ATP <=> D-Tagatose 1,6-bisphosphate + ADP (R03236, EC 2.7.1.11). Catalysed by 6-phosphofructokinase 1: pfkA.
- D-Tagatose 6-phosphate <=> D-Tagatose 1,6-bisphosphate. CTP + D-Tagatose 6-phosphate <=> CDP + D-Tagatose 1,6-bisphosphate (R03237, EC 2.7.1.11). Catalysed by 6-phosphofructokinase 1: pfkA.
- D-Tagatose 6-phosphate <=> D-Tagatose 1,6-bisphosphate. UTP + D-Tagatose 6-phosphate <=> UDP + D-Tagatose 1,6-bisphosphate (R03238, EC 2.7.1.11). Catalysed by 6-phosphofructokinase 1: pfkA.
- D-Tagatose 6-phosphate <=> D-Tagatose 1,6-bisphosphate. ITP + D-Tagatose 6-phosphate <=> IDP + D-Tagatose 1,6-bisphosphate (R03239, EC 2.7.1.11). Catalysed by 6-phosphofructokinase 1: pfkA.
- myo-Inositol 4-phosphate <=> myo-Inositol. myo-Inositol 4-phosphate + H2O <=> myo-Inositol + Orthophosphate (R01186, EC 3.1.3.25). Catalysed by myo-inositol-1(or 4)-monophosphatase: QNH23_08750.
- Agmatine <=> N-Carbamoylputrescine. Agmatine + H2O <=> N-Carbamoylputrescine + Ammonia (R01416, EC 3.5.3.12). Catalysed by agmatine deiminase: aguA (QNH23_14630), aguA (QNH23_18615).
- 4-Aminobutyraldehyde <=> 4-Aminobutanoate. 4-Aminobutyraldehyde + NADP+ + H2O <=> 4-Aminobutanoate + NADPH + H+ (R01986, EC 1.2.1.3). Catalysed by aldehyde dehydrogenase (NAD+): QNH23_07175, QNH23_07345, QNH23_12875, QNH23_13985, QNH23_14610.
- 4-Aminobutyraldehyde <=> 4-Aminobutanoate. 4-Aminobutyraldehyde + NAD+ + H2O <=> 4-Aminobutanoate + NADH + H+ (R02549, EC 1.2.1.3). Catalysed by aldehyde dehydrogenase (NAD+): QNH23_07175, QNH23_07345, QNH23_12875, QNH23_13985, QNH23_14610.
- Putrescine <=> 4-Aminobutyraldehyde. Putrescine + Pyruvate <=> 4-Aminobutyraldehyde + L-Alanine (R08714, EC 2.6.1.113). Catalysed by putrescine---pyruvate transaminase: QNH23_12420.
- 5-Hydroxy-N-formylkynurenine <=> 5-Hydroxykynurenine. 5-Hydroxy-N-formylkynurenine + H2O <=> 5-Hydroxykynurenine + Formate (R04911, EC 3.5.1.9). Catalysed by arylformamidase: kynB.
- 3,4-Dihydroxymandelaldehyde <=> 3,4-Dihydroxyphenylethyleneglycol. 3,4-Dihydroxyphenylethyleneglycol + NAD+ <=> 3,4-Dihydroxymandelaldehyde + NADH + H+ (R04880, EC 1.1.1.1). Catalysed by S-(hydroxymethyl)glutathione dehydrogenase / alcohol dehydrogenase: QNH23_10750; alcohol dehydrogenase, propanol-preferring: adhP.
- Creatinine <=> N-Methylhydantoin. Creatinine + H2O <=> N-Methylhydantoin + Ammonia (R02922, EC 3.5.4.21). Catalysed by cytosine/creatinine deaminase: QNH23_16675.
- N-Methylhydantoin <=> N-Carbamoylsarcosine. ATP + N-Methylhydantoin + 2 H2O <=> ADP + Orthophosphate + N-Carbamoylsarcosine (R03187, EC 3.5.2.14). Catalysed by N-methylhydantoinase A: QNH23_12430; N-methylhydantoinase B: QNH23_12425.
- L-Glutamate 5-semialdehyde <=> L-Glutamate. L-Glutamate 5-semialdehyde + NAD+ + H2O <=> L-Glutamate + NADH + H+ (R00245, EC 1.2.1.88). Catalysed by 1-pyrroline-5-carboxylate dehydrogenase: pruA.
- 3'-Phosphoadenylyl sulfate <=> Adenylyl sulfate. 3'-Phosphoadenylyl sulfate + H2O <=> Adenylyl sulfate + Orthophosphate (R00508, EC 3.1.3.7). Catalysed by bifunctional oligoribonuclease and PAP phosphatase NrnA: QNH23_02770.
- Galactitol <=> Galactitol 1-phosphate. Galactitol + Protein N(pi)-phospho-L-histidine <=> Galactitol 1-phosphate + Protein histidine (R05570, EC 2.7.1.200). Catalysed by galactitol PTS system EIIB component: QNH23_14000; galactitol PTS system EIIC component: QNH23_13995.
- sn-Glycerol 3-phosphate <=> Glycerone phosphate. sn-Glycerol 3-phosphate + NAD+ <=> Glycerone phosphate + NADH + H+ (R00842, EC 1.1.1.94). Catalysed by glycerol-3-phosphate dehydrogenase (NAD(P)+): QNH23_05740.
- sn-Glycerol 3-phosphate <=> Glycerone phosphate. sn-Glycerol 3-phosphate + NADP+ <=> Glycerone phosphate + NADPH + H+ (R00844, EC 1.1.1.94). Catalysed by glycerol-3-phosphate dehydrogenase (NAD(P)+): QNH23_05740.
- sn-Glycerol 3-phosphate <=> Glycerol. ATP + Glycerol <=> ADP + sn-Glycerol 3-phosphate (R00847, EC 2.7.1.30). Catalysed by glycerol kinase: glpK (QNH23_07645).
- sn-Glycerol 3-phosphate <=> Glycerone phosphate. sn-Glycerol 3-phosphate + FAD <=> Glycerone phosphate + FADH2 (R00848, EC 1.1.5.3). Catalysed by glycerol-3-phosphate dehydrogenase: QNH23_12955.
